SLIME reaction in Saccharomyces cerevisiae S288C (part 1 of 2)
Subsystem of The Consensus Genome-Scale Metabolic Model of Yeast (hongzhonglu/digital_cell_course), a genome-scale metabolic model of Saccharomyces cerevisiae S288C. It holds 188 reactions.

1. inositol-P-ceramide B' (C24) [Golgi] SLIME rxn (r_1449)
   inositol-P-ceramide B' (C24) [Golgi] => 0.910264 inositol-P-ceramide backbone [Golgi] + 0.284483 C18:0 chain [cytoplasm] + 0.368644 C24:0 chain [cytoplasm]
   Note: pseudo-reaction part of the SLIMEr formalism (PR #112); units in mg/gDWh

2. lipid chain pseudoreaction (r_4065)
   0.00808584 C16:0 chain + 0.0237302 C16:1 chain + 0.00226632 C18:0 chain + 0.00870664 C18:1 chain => lipid chain  (cytoplasm)
   Note: pseudo-reaction part of the SLIMEr formalism (PR #112); units in mg/gDWh

3. inositol-P-ceramide B' (C26) [Golgi] SLIME rxn (r_1450)
   inositol-P-ceramide B' (C26) [Golgi] => 0.938317 inositol-P-ceramide backbone [Golgi] + 0.284483 C18:0 chain [cytoplasm] + 0.396698 C26:0 chain [cytoplasm]
   Note: pseudo-reaction part of the SLIMEr formalism (PR #112); units in mg/gDWh

4. inositol-P-ceramide C (C24) [Golgi] SLIME rxn (r_1451)
   inositol-P-ceramide C (C24) [Golgi] => 0.926263 inositol-P-ceramide backbone [Golgi] + 0.284483 C18:0 chain [cytoplasm] + 0.368644 C24:0 chain [cytoplasm]
   Note: pseudo-reaction part of the SLIMEr formalism (PR #112); units in mg/gDWh

5. inositol-P-ceramide C (C26) [Golgi] SLIME rxn (r_1452)
   inositol-P-ceramide C (C26) [Golgi] => 0.954317 inositol-P-ceramide backbone [Golgi] + 0.284483 C18:0 chain [cytoplasm] + 0.396698 C26:0 chain [cytoplasm]
   Note: pseudo-reaction part of the SLIMEr formalism (PR #112); units in mg/gDWh

6. inositol-P-ceramide A (C24) [Golgi] SLIME rxn (r_1453)
   inositol-P-ceramide A (C24) [Golgi] => 0.894264 inositol-P-ceramide backbone [Golgi] + 0.284483 C18:0 chain [cytoplasm] + 0.368644 C24:0 chain [cytoplasm]
   Note: pseudo-reaction part of the SLIMEr formalism (PR #112); units in mg/gDWh

7. inositol-P-ceramide A (C26) [Golgi] SLIME rxn (r_1454)
   inositol-P-ceramide A (C26) [Golgi] => 0.922318 inositol-P-ceramide backbone [Golgi] + 0.284483 C18:0 chain [cytoplasm] + 0.396698 C26:0 chain [cytoplasm]
   Note: pseudo-reaction part of the SLIMEr formalism (PR #112); units in mg/gDWh

8. inositol-P-ceramide B (C24) [Golgi] SLIME rxn (r_1455)
   inositol-P-ceramide B (C24) [Golgi] => 0.910264 inositol-P-ceramide backbone [Golgi] + 0.284483 C18:0 chain [cytoplasm] + 0.368644 C24:0 chain [cytoplasm]
   Note: pseudo-reaction part of the SLIMEr formalism (PR #112); units in mg/gDWh

9. inositol-P-ceramide B (C26) [Golgi] SLIME rxn (r_1456)
   inositol-P-ceramide B (C26) [Golgi] => 0.938317 inositol-P-ceramide backbone [Golgi] + 0.284483 C18:0 chain [cytoplasm] + 0.396698 C26:0 chain [cytoplasm]
   Note: pseudo-reaction part of the SLIMEr formalism (PR #112); units in mg/gDWh

10. inositol-P-ceramide D (C24) [Golgi] SLIME rxn (r_1457)
   inositol-P-ceramide D (C24) [Golgi] => 0.942262 inositol-P-ceramide backbone [Golgi] + 0.284483 C18:0 chain [cytoplasm] + 0.368644 C24:0 chain [cytoplasm]
   Note: pseudo-reaction part of the SLIMEr formalism (PR #112); units in mg/gDWh

11. inositol-P-ceramide D (C26) [Golgi] SLIME rxn (r_1458)
   inositol-P-ceramide D (C26) [Golgi] => 0.970316 inositol-P-ceramide backbone [Golgi] + 0.284483 C18:0 chain [cytoplasm] + 0.396698 C26:0 chain [cytoplasm]
   Note: pseudo-reaction part of the SLIMEr formalism (PR #112); units in mg/gDWh

12. inositol phosphomannosylinositol phosphoceramide A (C24) [Golgi] SLIME rxn (r_1479)
   inositol phosphomannosylinositol phosphoceramide A (C24) [Golgi] => 1.29853 inositol phosphomannosylinositol phosphoceramide backbone [Golgi] + 0.284483 C18:0 chain [cytoplasm] + 0.368644 C24:0 chain [cytoplasm]
   Note: pseudo-reaction part of the SLIMEr formalism (PR #112); units in mg/gDWh

13. inositol phosphomannosylinositol phosphoceramide A (C26) [Golgi] SLIME rxn (r_1480)
   inositol phosphomannosylinositol phosphoceramide A (C26) [Golgi] => 1.32658 inositol phosphomannosylinositol phosphoceramide backbone [Golgi] + 0.284483 C18:0 chain [cytoplasm] + 0.396698 C26:0 chain [cytoplasm]
   Note: pseudo-reaction part of the SLIMEr formalism (PR #112); units in mg/gDWh

14. inositol phosphomannosylinositol phosphoceramide B' (C24) [Golgi] SLIME rxn (r_1481)
   inositol phosphomannosylinositol phosphoceramide B' (C24) [Golgi] => 1.31453 inositol phosphomannosylinositol phosphoceramide backbone [Golgi] + 0.284483 C18:0 chain [cytoplasm] + 0.368644 C24:0 chain [cytoplasm]
   Note: pseudo-reaction part of the SLIMEr formalism (PR #112); units in mg/gDWh

15. inositol phosphomannosylinositol phosphoceramide B' (C26) [Golgi] SLIME rxn (r_1482)
   inositol phosphomannosylinositol phosphoceramide B' (C26) [Golgi] => 1.34258 inositol phosphomannosylinositol phosphoceramide backbone [Golgi] + 0.284483 C18:0 chain [cytoplasm] + 0.396698 C26:0 chain [cytoplasm]
   Note: pseudo-reaction part of the SLIMEr formalism (PR #112); units in mg/gDWh

16. inositol phosphomannosylinositol phosphoceramide B (C24) [Golgi] SLIME rxn (r_1483)
   inositol phosphomannosylinositol phosphoceramide B (C24) [Golgi] => 1.31453 inositol phosphomannosylinositol phosphoceramide backbone [Golgi] + 0.284483 C18:0 chain [cytoplasm] + 0.368644 C24:0 chain [cytoplasm]
   Note: pseudo-reaction part of the SLIMEr formalism (PR #112); units in mg/gDWh

17. inositol phosphomannosylinositol phosphoceramide B (C26) [Golgi] SLIME rxn (r_1484)
   inositol phosphomannosylinositol phosphoceramide B (C26) [Golgi] => 1.34258 inositol phosphomannosylinositol phosphoceramide backbone [Golgi] + 0.284483 C18:0 chain [cytoplasm] + 0.396698 C26:0 chain [cytoplasm]
   Note: pseudo-reaction part of the SLIMEr formalism (PR #112); units in mg/gDWh

18. inositol phosphomannosylinositol phosphoceramide C (C24) [Golgi] SLIME rxn (r_1485)
   inositol phosphomannosylinositol phosphoceramide C (C24) [Golgi] => 1.33053 inositol phosphomannosylinositol phosphoceramide backbone [Golgi] + 0.284483 C18:0 chain [cytoplasm] + 0.368644 C24:0 chain [cytoplasm]
   Note: pseudo-reaction part of the SLIMEr formalism (PR #112); units in mg/gDWh

19. inositol phosphomannosylinositol phosphoceramide C (C26) [Golgi] SLIME rxn (r_1486)
   inositol phosphomannosylinositol phosphoceramide C (C26) [Golgi] => 1.35858 inositol phosphomannosylinositol phosphoceramide backbone [Golgi] + 0.284483 C18:0 chain [cytoplasm] + 0.396698 C26:0 chain [cytoplasm]
   Note: pseudo-reaction part of the SLIMEr formalism (PR #112); units in mg/gDWh

20. inositol phosphomannosylinositol phosphoceramide D (C24) [Golgi] SLIME rxn (r_1487)
   inositol phosphomannosylinositol phosphoceramide D (C24) [Golgi] => 1.34653 inositol phosphomannosylinositol phosphoceramide backbone [Golgi] + 0.284483 C18:0 chain [cytoplasm] + 0.368644 C24:0 chain [cytoplasm]
   Note: pseudo-reaction part of the SLIMEr formalism (PR #112); units in mg/gDWh

21. inositol phosphomannosylinositol phosphoceramide D (C26) [Golgi] SLIME rxn (r_1488)
   inositol phosphomannosylinositol phosphoceramide D (C26) [Golgi] => 1.37458 inositol phosphomannosylinositol phosphoceramide backbone [Golgi] + 0.284483 C18:0 chain [cytoplasm] + 0.396698 C26:0 chain [cytoplasm]
   Note: pseudo-reaction part of the SLIMEr formalism (PR #112); units in mg/gDWh

22. mannosylinositol phosphorylceramide B' (C24) [Golgi] SLIME rxn (r_1509)
   mannosylinositol phosphorylceramide B' (C24) [Golgi] => 1.07241 mannosylinositol phosphorylceramide backbone [Golgi] + 0.284483 C18:0 chain [cytoplasm] + 0.368644 C24:0 chain [cytoplasm]
   Note: pseudo-reaction part of the SLIMEr formalism (PR #112); units in mg/gDWh

23. mannosylinositol phosphorylceramide B' (C26) [Golgi] SLIME rxn (r_1510)
   mannosylinositol phosphorylceramide B' (C26) [Golgi] => 1.10046 mannosylinositol phosphorylceramide backbone [Golgi] + 0.284483 C18:0 chain [cytoplasm] + 0.396698 C26:0 chain [cytoplasm]
   Note: pseudo-reaction part of the SLIMEr formalism (PR #112); units in mg/gDWh

24. mannosylinositol phosphorylceramide C (C24) [Golgi] SLIME rxn (r_1511)
   mannosylinositol phosphorylceramide C (C24) [Golgi] => 1.08841 mannosylinositol phosphorylceramide backbone [Golgi] + 0.284483 C18:0 chain [cytoplasm] + 0.368644 C24:0 chain [cytoplasm]
   Note: pseudo-reaction part of the SLIMEr formalism (PR #112); units in mg/gDWh

25. mannosylinositol phosphorylceramide C (C26) [Golgi] SLIME rxn (r_1512)
   mannosylinositol phosphorylceramide C (C26) [Golgi] => 1.11646 mannosylinositol phosphorylceramide backbone [Golgi] + 0.284483 C18:0 chain [cytoplasm] + 0.396698 C26:0 chain [cytoplasm]
   Note: pseudo-reaction part of the SLIMEr formalism (PR #112); units in mg/gDWh

26. mannosylinositol phosphorylceramide A (C24) [Golgi] SLIME rxn (r_1513)
   mannosylinositol phosphorylceramide A (C24) [Golgi] => 1.05641 mannosylinositol phosphorylceramide backbone [Golgi] + 0.284483 C18:0 chain [cytoplasm] + 0.368644 C24:0 chain [cytoplasm]
   Note: pseudo-reaction part of the SLIMEr formalism (PR #112); units in mg/gDWh

27. mannosylinositol phosphorylceramide A (C26) [Golgi] SLIME rxn (r_1514)
   mannosylinositol phosphorylceramide A (C26) [Golgi] => 1.08446 mannosylinositol phosphorylceramide backbone [Golgi] + 0.284483 C18:0 chain [cytoplasm] + 0.396698 C26:0 chain [cytoplasm]
   Note: pseudo-reaction part of the SLIMEr formalism (PR #112); units in mg/gDWh

28. mannosylinositol phosphorylceramide B (C24) [Golgi] SLIME rxn (r_1515)
   mannosylinositol phosphorylceramide B (C24) [Golgi] => 1.07241 mannosylinositol phosphorylceramide backbone [Golgi] + 0.284483 C18:0 chain [cytoplasm] + 0.368644 C24:0 chain [cytoplasm]
   Note: pseudo-reaction part of the SLIMEr formalism (PR #112); units in mg/gDWh

29. mannosylinositol phosphorylceramide B (C26) [Golgi] SLIME rxn (r_1516)
   mannosylinositol phosphorylceramide B (C26) [Golgi] => 1.10046 mannosylinositol phosphorylceramide backbone [Golgi] + 0.284483 C18:0 chain [cytoplasm] + 0.396698 C26:0 chain [cytoplasm]
   Note: pseudo-reaction part of the SLIMEr formalism (PR #112); units in mg/gDWh

30. mannosylinositol phosphorylceramide D (C24) [Golgi] SLIME rxn (r_1517)
   mannosylinositol phosphorylceramide D (C24) [Golgi] => 1.1044 mannosylinositol phosphorylceramide backbone [Golgi] + 0.284483 C18:0 chain [cytoplasm] + 0.368644 C24:0 chain [cytoplasm]
   Note: pseudo-reaction part of the SLIMEr formalism (PR #112); units in mg/gDWh

31. mannosylinositol phosphorylceramide D (C26) [Golgi] SLIME rxn (r_1518)
   mannosylinositol phosphorylceramide D (C26) [Golgi] => 1.13246 mannosylinositol phosphorylceramide backbone [Golgi] + 0.284483 C18:0 chain [cytoplasm] + 0.396698 C26:0 chain [cytoplasm]
   Note: pseudo-reaction part of the SLIMEr formalism (PR #112); units in mg/gDWh

32. 1-phosphatidyl-1D-myo-inositol (1-16:0, 2-16:1) [cytoplasm] SLIME rxn (r_3963)
   1-phosphatidyl-1D-myo-inositol (1-16:0, 2-16:1) => 0.809028 1-phosphatidyl-1D-myo-inositol backbone + 0.256429 C16:0 chain + 0.254413 C16:1 chain  (cytoplasm)
   Note: pseudo-reaction part of the SLIMEr formalism (PR #112); units in mg/gDWh

33. lipid backbone pseudoreaction (r_4063)
   0.0069103 1-phosphatidyl-1D-myo-inositol backbone + 0.0265829 ergosterol + 0.0068058 ergosterol ester backbone + 0.0014801 fatty acid backbone + 0.0059508 phosphatidyl-L-serine backbone + 0.025783 phosphatidylcholine backbone + 0.0069293 phosphatidylethanolamine backbone + 0.0068571 triglyceride backbone => lipid backbone  (cytoplasm)
   Note: pseudo-reaction part of the SLIMEr formalism (PR #112); units in mg/gDWh

34. 1-phosphatidyl-1D-myo-inositol (1-16:1, 2-16:1) [cytoplasm] SLIME rxn (r_3964)
   1-phosphatidyl-1D-myo-inositol (1-16:1, 2-16:1) => 0.807012 1-phosphatidyl-1D-myo-inositol backbone + 0.508826 C16:1 chain  (cytoplasm)
   Note: pseudo-reaction part of the SLIMEr formalism (PR #112); units in mg/gDWh

35. 1-phosphatidyl-1D-myo-inositol (1-18:0, 2-16:1) [cytoplasm] SLIME rxn (r_3965)
   1-phosphatidyl-1D-myo-inositol (1-18:0, 2-16:1) => 0.837082 1-phosphatidyl-1D-myo-inositol backbone + 0.254413 C16:1 chain + 0.284483 C18:0 chain  (cytoplasm)
   Note: pseudo-reaction part of the SLIMEr formalism (PR #112); units in mg/gDWh

36. 1-phosphatidyl-1D-myo-inositol (1-18:1, 2-16:1) [cytoplasm] SLIME rxn (r_3966)
   1-phosphatidyl-1D-myo-inositol (1-18:1, 2-16:1) => 0.835066 1-phosphatidyl-1D-myo-inositol backbone + 0.254413 C16:1 chain + 0.282467 C18:1 chain  (cytoplasm)
   Note: pseudo-reaction part of the SLIMEr formalism (PR #112); units in mg/gDWh

37. 1-phosphatidyl-1D-myo-inositol (1-16:0, 2-18:1) [cytoplasm] SLIME rxn (r_3967)
   1-phosphatidyl-1D-myo-inositol (1-16:0, 2-18:1) => 0.837082 1-phosphatidyl-1D-myo-inositol backbone + 0.256429 C16:0 chain + 0.282467 C18:1 chain  (cytoplasm)
   Note: pseudo-reaction part of the SLIMEr formalism (PR #112); units in mg/gDWh

38. 1-phosphatidyl-1D-myo-inositol (1-16:1, 2-18:1) [cytoplasm] SLIME rxn (r_3968)
   1-phosphatidyl-1D-myo-inositol (1-16:1, 2-18:1) => 0.835066 1-phosphatidyl-1D-myo-inositol backbone + 0.254413 C16:1 chain + 0.282467 C18:1 chain  (cytoplasm)
   Note: pseudo-reaction part of the SLIMEr formalism (PR #112); units in mg/gDWh

39. 1-phosphatidyl-1D-myo-inositol (1-18:0, 2-18:1) [cytoplasm] SLIME rxn (r_3969)
   1-phosphatidyl-1D-myo-inositol (1-18:0, 2-18:1) => 0.865136 1-phosphatidyl-1D-myo-inositol backbone + 0.284483 C18:0 chain + 0.282467 C18:1 chain  (cytoplasm)
   Note: pseudo-reaction part of the SLIMEr formalism (PR #112); units in mg/gDWh

40. 1-phosphatidyl-1D-myo-inositol (1-18:1, 2-18:1) [cytoplasm] SLIME rxn (r_3970)
   1-phosphatidyl-1D-myo-inositol (1-18:1, 2-18:1) => 0.86312 1-phosphatidyl-1D-myo-inositol backbone + 0.564934 C18:1 chain  (cytoplasm)
   Note: pseudo-reaction part of the SLIMEr formalism (PR #112); units in mg/gDWh

41. ergosteryl palmitoleate [endoplasmic reticulum membrane] SLIME rxn (r_3971)
   ergosteryl palmitoleate [endoplasmic reticulum membrane] => 0.633054 ergosterol ester backbone [endoplasmic reticulum membrane] + 0.254413 C16:1 chain [cytoplasm]
   Note: pseudo-reaction part of the SLIMEr formalism (PR #112); units in mg/gDWh

42. ergosteryl oleate [endoplasmic reticulum membrane] SLIME rxn (r_3972)
   ergosteryl oleate [endoplasmic reticulum membrane] => 0.661108 ergosterol ester backbone [endoplasmic reticulum membrane] + 0.282467 C18:1 chain [cytoplasm]
   Note: pseudo-reaction part of the SLIMEr formalism (PR #112); units in mg/gDWh

43. palmitate [cytoplasm] SLIME rxn (r_3975)
   palmitate => 0.255421 fatty acid backbone + 0.256429 C16:0 chain  (cytoplasm)
   Note: pseudo-reaction part of the SLIMEr formalism (PR #112); units in mg/gDWh

44. palmitoleate [cytoplasm] SLIME rxn (r_3976)
   palmitoleate => 0.253405 fatty acid backbone + 0.254413 C16:1 chain  (cytoplasm)
   Note: pseudo-reaction part of the SLIMEr formalism (PR #112); units in mg/gDWh

45. stearate [cytoplasm] SLIME rxn (r_3977)
   stearate => 0.283475 fatty acid backbone + 0.284483 C18:0 chain  (cytoplasm)
   Note: pseudo-reaction part of the SLIMEr formalism (PR #112); units in mg/gDWh

46. oleate [cytoplasm] SLIME rxn (r_3978)
   oleate => 0.281459 fatty acid backbone + 0.282467 C18:1 chain  (cytoplasm)
   Note: pseudo-reaction part of the SLIMEr formalism (PR #112); units in mg/gDWh

47. phosphatidyl-L-serine (1-16:0, 2-16:1) [endoplasmic reticulum membrane] SLIME rxn (r_3979)
   phosphatidyl-L-serine (1-16:0, 2-16:1) [endoplasmic reticulum membrane] => 0.733964 phosphatidyl-L-serine backbone [endoplasmic reticulum membrane] + 0.256429 C16:0 chain [cytoplasm] + 0.254413 C16:1 chain [cytoplasm]
   Note: pseudo-reaction part of the SLIMEr formalism (PR #112); units in mg/gDWh

48. phosphatidyl-L-serine (1-16:1, 2-16:1) [endoplasmic reticulum membrane] SLIME rxn (r_3980)
   phosphatidyl-L-serine (1-16:1, 2-16:1) [endoplasmic reticulum membrane] => 0.731948 phosphatidyl-L-serine backbone [endoplasmic reticulum membrane] + 0.508826 C16:1 chain [cytoplasm]
   Note: pseudo-reaction part of the SLIMEr formalism (PR #112); units in mg/gDWh

49. phosphatidyl-L-serine (1-18:0, 2-16:1) [endoplasmic reticulum membrane] SLIME rxn (r_3981)
   phosphatidyl-L-serine (1-18:0, 2-16:1) [endoplasmic reticulum membrane] => 0.762018 phosphatidyl-L-serine backbone [endoplasmic reticulum membrane] + 0.254413 C16:1 chain [cytoplasm] + 0.284483 C18:0 chain [cytoplasm]
   Note: pseudo-reaction part of the SLIMEr formalism (PR #112); units in mg/gDWh

50. phosphatidyl-L-serine (1-18:1, 2-16:1) [endoplasmic reticulum membrane] SLIME rxn (r_3982)
   phosphatidyl-L-serine (1-18:1, 2-16:1) [endoplasmic reticulum membrane] => 0.760002 phosphatidyl-L-serine backbone [endoplasmic reticulum membrane] + 0.254413 C16:1 chain [cytoplasm] + 0.282467 C18:1 chain [cytoplasm]
   Note: pseudo-reaction part of the SLIMEr formalism (PR #112); units in mg/gDWh

51. phosphatidyl-L-serine (1-16:0, 2-18:1) [endoplasmic reticulum membrane] SLIME rxn (r_3983)
   phosphatidyl-L-serine (1-16:0, 2-18:1) [endoplasmic reticulum membrane] => 0.762018 phosphatidyl-L-serine backbone [endoplasmic reticulum membrane] + 0.256429 C16:0 chain [cytoplasm] + 0.282467 C18:1 chain [cytoplasm]
   Note: pseudo-reaction part of the SLIMEr formalism (PR #112); units in mg/gDWh

52. phosphatidyl-L-serine (1-16:1, 2-18:1) [endoplasmic reticulum membrane] SLIME rxn (r_3984)
   phosphatidyl-L-serine (1-16:1, 2-18:1) [endoplasmic reticulum membrane] => 0.760002 phosphatidyl-L-serine backbone [endoplasmic reticulum membrane] + 0.254413 C16:1 chain [cytoplasm] + 0.282467 C18:1 chain [cytoplasm]
   Note: pseudo-reaction part of the SLIMEr formalism (PR #112); units in mg/gDWh

53. phosphatidyl-L-serine (1-18:0, 2-18:1) [endoplasmic reticulum membrane] SLIME rxn (r_3985)
   phosphatidyl-L-serine (1-18:0, 2-18:1) [endoplasmic reticulum membrane] => 0.790072 phosphatidyl-L-serine backbone [endoplasmic reticulum membrane] + 0.284483 C18:0 chain [cytoplasm] + 0.282467 C18:1 chain [cytoplasm]
   Note: pseudo-reaction part of the SLIMEr formalism (PR #112); units in mg/gDWh

54. phosphatidyl-L-serine (1-18:1, 2-18:1) [endoplasmic reticulum membrane] SLIME rxn (r_3986)
   phosphatidyl-L-serine (1-18:1, 2-18:1) [endoplasmic reticulum membrane] => 0.788056 phosphatidyl-L-serine backbone [endoplasmic reticulum membrane] + 0.564934 C18:1 chain [cytoplasm]
   Note: pseudo-reaction part of the SLIMEr formalism (PR #112); units in mg/gDWh

55. phosphatidylcholine (1-16:0, 2-16:1) [endoplasmic reticulum membrane] SLIME rxn (r_3988)
   phosphatidylcholine (1-16:0, 2-16:1) [endoplasmic reticulum membrane] => 0.732035 phosphatidylcholine backbone [endoplasmic reticulum membrane] + 0.256429 C16:0 chain [cytoplasm] + 0.254413 C16:1 chain [cytoplasm]
   Note: pseudo-reaction part of the SLIMEr formalism (PR #112); units in mg/gDWh

56. phosphatidylcholine (1-16:1, 2-16:1) [endoplasmic reticulum membrane] SLIME rxn (r_3989)
   phosphatidylcholine (1-16:1, 2-16:1) [endoplasmic reticulum membrane] => 0.730019 phosphatidylcholine backbone [endoplasmic reticulum membrane] + 0.508826 C16:1 chain [cytoplasm]
   Note: pseudo-reaction part of the SLIMEr formalism (PR #112); units in mg/gDWh

57. phosphatidylcholine (1-18:0, 2-16:1) [endoplasmic reticulum membrane] SLIME rxn (r_3990)
   phosphatidylcholine (1-18:0, 2-16:1) [endoplasmic reticulum membrane] => 0.744089 phosphatidylcholine backbone [endoplasmic reticulum membrane] + 0.254413 C16:1 chain [cytoplasm] + 0.284483 C18:0 chain [cytoplasm]
   Note: pseudo-reaction part of the SLIMEr formalism (PR #112); units in mg/gDWh

58. phosphatidylcholine (1-18:1, 2-16:1) [endoplasmic reticulum membrane] SLIME rxn (r_3991)
   phosphatidylcholine (1-18:1, 2-16:1) [endoplasmic reticulum membrane] => 0.742074 phosphatidylcholine backbone [endoplasmic reticulum membrane] + 0.254413 C16:1 chain [cytoplasm] + 0.282467 C18:1 chain [cytoplasm]
   Note: pseudo-reaction part of the SLIMEr formalism (PR #112); units in mg/gDWh

59. phosphatidylcholine (1-16:0, 2-18:1) [endoplasmic reticulum membrane] SLIME rxn (r_3992)
   phosphatidylcholine (1-16:0, 2-18:1) [endoplasmic reticulum membrane] => 0.760089 phosphatidylcholine backbone [endoplasmic reticulum membrane] + 0.256429 C16:0 chain [cytoplasm] + 0.282467 C18:1 chain [cytoplasm]
   Note: pseudo-reaction part of the SLIMEr formalism (PR #112); units in mg/gDWh

60. phosphatidylcholine (1-16:1, 2-18:1) [endoplasmic reticulum membrane] SLIME rxn (r_3993)
   phosphatidylcholine (1-16:1, 2-18:1) [endoplasmic reticulum membrane] => 0.758073 phosphatidylcholine backbone [endoplasmic reticulum membrane] + 0.254413 C16:1 chain [cytoplasm] + 0.282467 C18:1 chain [cytoplasm]
   Note: pseudo-reaction part of the SLIMEr formalism (PR #112); units in mg/gDWh

61. phosphatidylcholine (1-18:0, 2-18:1) [endoplasmic reticulum membrane] SLIME rxn (r_3994)
   phosphatidylcholine (1-18:0, 2-18:1) [endoplasmic reticulum membrane] => 0.772143 phosphatidylcholine backbone [endoplasmic reticulum membrane] + 0.284483 C18:0 chain [cytoplasm] + 0.282467 C18:1 chain [cytoplasm]
   Note: pseudo-reaction part of the SLIMEr formalism (PR #112); units in mg/gDWh

62. phosphatidylcholine (1-18:1, 2-18:1) [endoplasmic reticulum membrane] SLIME rxn (r_3995)
   phosphatidylcholine (1-18:1, 2-18:1) [endoplasmic reticulum membrane] => 0.770127 phosphatidylcholine backbone [endoplasmic reticulum membrane] + 0.564934 C18:1 chain [cytoplasm]
   Note: pseudo-reaction part of the SLIMEr formalism (PR #112); units in mg/gDWh

63. phosphatidylethanolamine (1-16:0, 2-16:1) [endoplasmic reticulum membrane] SLIME rxn (r_3997)
   phosphatidylethanolamine (1-16:0, 2-16:1) [endoplasmic reticulum membrane] => 0.689954 phosphatidylethanolamine backbone [endoplasmic reticulum membrane] + 0.256429 C16:0 chain [cytoplasm] + 0.254413 C16:1 chain [cytoplasm]
   Note: pseudo-reaction part of the SLIMEr formalism (PR #112); units in mg/gDWh

64. phosphatidylethanolamine (1-16:1, 2-16:1) [endoplasmic reticulum membrane] SLIME rxn (r_3998)
   phosphatidylethanolamine (1-16:1, 2-16:1) [endoplasmic reticulum membrane] => 0.687939 phosphatidylethanolamine backbone [endoplasmic reticulum membrane] + 0.508826 C16:1 chain [cytoplasm]
   Note: pseudo-reaction part of the SLIMEr formalism (PR #112); units in mg/gDWh

65. phosphatidylethanolamine (1-18:0, 2-16:1) [endoplasmic reticulum membrane] SLIME rxn (r_3999)
   phosphatidylethanolamine (1-18:0, 2-16:1) [endoplasmic reticulum membrane] => 0.718008 phosphatidylethanolamine backbone [endoplasmic reticulum membrane] + 0.254413 C16:1 chain [cytoplasm] + 0.284483 C18:0 chain [cytoplasm]
   Note: pseudo-reaction part of the SLIMEr formalism (PR #112); units in mg/gDWh

66. phosphatidylethanolamine (1-18:1, 2-16:1) [endoplasmic reticulum membrane] SLIME rxn (r_4000)
   phosphatidylethanolamine (1-18:1, 2-16:1) [endoplasmic reticulum membrane] => 0.715992 phosphatidylethanolamine backbone [endoplasmic reticulum membrane] + 0.254413 C16:1 chain [cytoplasm] + 0.282467 C18:1 chain [cytoplasm]
   Note: pseudo-reaction part of the SLIMEr formalism (PR #112); units in mg/gDWh

67. phosphatidylethanolamine (1-16:0, 2-18:1) [endoplasmic reticulum membrane] SLIME rxn (r_4001)
   phosphatidylethanolamine (1-16:0, 2-18:1) [endoplasmic reticulum membrane] => 0.718008 phosphatidylethanolamine backbone [endoplasmic reticulum membrane] + 0.256429 C16:0 chain [cytoplasm] + 0.282467 C18:1 chain [cytoplasm]
   Note: pseudo-reaction part of the SLIMEr formalism (PR #112); units in mg/gDWh

68. phosphatidylethanolamine (1-16:1, 2-18:1) [endoplasmic reticulum membrane] SLIME rxn (r_4002)
   phosphatidylethanolamine (1-16:1, 2-18:1) [endoplasmic reticulum membrane] => 0.715992 phosphatidylethanolamine backbone [endoplasmic reticulum membrane] + 0.254413 C16:1 chain [cytoplasm] + 0.282467 C18:1 chain [cytoplasm]
   Note: pseudo-reaction part of the SLIMEr formalism (PR #112); units in mg/gDWh

69. phosphatidylethanolamine (1-18:0, 2-18:1) [endoplasmic reticulum membrane] SLIME rxn (r_4003)
   phosphatidylethanolamine (1-18:0, 2-18:1) [endoplasmic reticulum membrane] => 0.746062 phosphatidylethanolamine backbone [endoplasmic reticulum membrane] + 0.284483 C18:0 chain [cytoplasm] + 0.282467 C18:1 chain [cytoplasm]
   Note: pseudo-reaction part of the SLIMEr formalism (PR #112); units in mg/gDWh

70. phosphatidylethanolamine (1-18:1, 2-18:1) [endoplasmic reticulum membrane] SLIME rxn (r_4004)
   phosphatidylethanolamine (1-18:1, 2-18:1) [endoplasmic reticulum membrane] => 0.744046 phosphatidylethanolamine backbone [endoplasmic reticulum membrane] + 0.564934 C18:1 chain [cytoplasm]
   Note: pseudo-reaction part of the SLIMEr formalism (PR #112); units in mg/gDWh

71. triglyceride (1-16:0, 2-16:1, 3-16:0) [endoplasmic reticulum membrane] SLIME rxn (r_4006)
   triglyceride (1-16:0, 2-16:1, 3-16:0) [endoplasmic reticulum membrane] => 0.80532 triglyceride backbone [endoplasmic reticulum membrane] + 0.512858 C16:0 chain [cytoplasm] + 0.254413 C16:1 chain [cytoplasm]
   Note: pseudo-reaction part of the SLIMEr formalism (PR #112); units in mg/gDWh

72. triglyceride (1-16:0, 2-18:1, 3-16:0) [endoplasmic reticulum membrane] SLIME rxn (r_4007)
   triglyceride (1-16:0, 2-18:1, 3-16:0) [endoplasmic reticulum membrane] => 0.833373 triglyceride backbone [endoplasmic reticulum membrane] + 0.512858 C16:0 chain [cytoplasm] + 0.282467 C18:1 chain [cytoplasm]
   Note: pseudo-reaction part of the SLIMEr formalism (PR #112); units in mg/gDWh

73. triglyceride (1-16:1, 2-16:1, 3-16:0) [endoplasmic reticulum membrane] SLIME rxn (r_4008)
   triglyceride (1-16:1, 2-16:1, 3-16:0) [endoplasmic reticulum membrane] => 0.803304 triglyceride backbone [endoplasmic reticulum membrane] + 0.256429 C16:0 chain [cytoplasm] + 0.508826 C16:1 chain [cytoplasm]
   Note: pseudo-reaction part of the SLIMEr formalism (PR #112); units in mg/gDWh

74. triglyceride (1-16:1, 2-18:1, 3-16:0) [endoplasmic reticulum membrane] SLIME rxn (r_4009)
   triglyceride (1-16:1, 2-18:1, 3-16:0) [endoplasmic reticulum membrane] => 0.831358 triglyceride backbone [endoplasmic reticulum membrane] + 0.256429 C16:0 chain [cytoplasm] + 0.254413 C16:1 chain [cytoplasm] + 0.282467 C18:1 chain [cytoplasm]
   Note: pseudo-reaction part of the SLIMEr formalism (PR #112); units in mg/gDWh

75. triglyceride (1-18:0, 2-16:1, 3-16:0) [endoplasmic reticulum membrane] SLIME rxn (r_4010)
   triglyceride (1-18:0, 2-16:1, 3-16:0) [endoplasmic reticulum membrane] => 0.833373 triglyceride backbone [endoplasmic reticulum membrane] + 0.256429 C16:0 chain [cytoplasm] + 0.254413 C16:1 chain [cytoplasm] + 0.284483 C18:0 chain [cytoplasm]
   Note: pseudo-reaction part of the SLIMEr formalism (PR #112); units in mg/gDWh

76. triglyceride (1-18:0, 2-18:1, 3-16:0) [endoplasmic reticulum membrane] SLIME rxn (r_4011)
   triglyceride (1-18:0, 2-18:1, 3-16:0) [endoplasmic reticulum membrane] => 0.861427 triglyceride backbone [endoplasmic reticulum membrane] + 0.256429 C16:0 chain [cytoplasm] + 0.284483 C18:0 chain [cytoplasm] + 0.282467 C18:1 chain [cytoplasm]
   Note: pseudo-reaction part of the SLIMEr formalism (PR #112); units in mg/gDWh

77. triglyceride (1-18:1, 2-16:1, 3-16:0) [endoplasmic reticulum membrane] SLIME rxn (r_4012)
   triglyceride (1-18:1, 2-16:1, 3-16:0) [endoplasmic reticulum membrane] => 0.831358 triglyceride backbone [endoplasmic reticulum membrane] + 0.256429 C16:0 chain [cytoplasm] + 0.254413 C16:1 chain [cytoplasm] + 0.282467 C18:1 chain [cytoplasm]
   Note: pseudo-reaction part of the SLIMEr formalism (PR #112); units in mg/gDWh

78. triglyceride (1-18:1, 2-18:1, 3-16:0) [endoplasmic reticulum membrane] SLIME rxn (r_4013)
   triglyceride (1-18:1, 2-18:1, 3-16:0) [endoplasmic reticulum membrane] => 0.859411 triglyceride backbone [endoplasmic reticulum membrane] + 0.256429 C16:0 chain [cytoplasm] + 0.564934 C18:1 chain [cytoplasm]
   Note: pseudo-reaction part of the SLIMEr formalism (PR #112); units in mg/gDWh

79. triglyceride (1-16:0, 2-16:1, 3-16:1) [endoplasmic reticulum membrane] SLIME rxn (r_4014)
   triglyceride (1-16:0, 2-16:1, 3-16:1) [endoplasmic reticulum membrane] => 0.803304 triglyceride backbone [endoplasmic reticulum membrane] + 0.256429 C16:0 chain [cytoplasm] + 0.508826 C16:1 chain [cytoplasm]
   Note: pseudo-reaction part of the SLIMEr formalism (PR #112); units in mg/gDWh

80. triglyceride (1-16:0, 2-18:1, 3-16:1) [endoplasmic reticulum membrane] SLIME rxn (r_4015)
   triglyceride (1-16:0, 2-18:1, 3-16:1) [endoplasmic reticulum membrane] => 0.831358 triglyceride backbone [endoplasmic reticulum membrane] + 0.256429 C16:0 chain [cytoplasm] + 0.254413 C16:1 chain [cytoplasm] + 0.282467 C18:1 chain [cytoplasm]
   Note: pseudo-reaction part of the SLIMEr formalism (PR #112); units in mg/gDWh

81. triglyceride (1-16:1, 2-16:1, 3-16:1) [endoplasmic reticulum membrane] SLIME rxn (r_4016)
   triglyceride (1-16:1, 2-16:1, 3-16:1) [endoplasmic reticulum membrane] => 0.801288 triglyceride backbone [endoplasmic reticulum membrane] + 0.763239 C16:1 chain [cytoplasm]
   Note: pseudo-reaction part of the SLIMEr formalism (PR #112); units in mg/gDWh

82. triglyceride (1-16:1, 2-18:1, 3-16:1) [endoplasmic reticulum membrane] SLIME rxn (r_4017)
   triglyceride (1-16:1, 2-18:1, 3-16:1) [endoplasmic reticulum membrane] => 0.829342 triglyceride backbone [endoplasmic reticulum membrane] + 0.508826 C16:1 chain [cytoplasm] + 0.282467 C18:1 chain [cytoplasm]
   Note: pseudo-reaction part of the SLIMEr formalism (PR #112); units in mg/gDWh

83. triglyceride (1-18:0, 2-16:1, 3-16:1) [endoplasmic reticulum membrane] SLIME rxn (r_4018)
   triglyceride (1-18:0, 2-16:1, 3-16:1) [endoplasmic reticulum membrane] => 0.831358 triglyceride backbone [endoplasmic reticulum membrane] + 0.508826 C16:1 chain [cytoplasm] + 0.284483 C18:0 chain [cytoplasm]
   Note: pseudo-reaction part of the SLIMEr formalism (PR #112); units in mg/gDWh

84. triglyceride (1-18:0, 2-18:1, 3-16:1) [endoplasmic reticulum membrane] SLIME rxn (r_4019)
   triglyceride (1-18:0, 2-18:1, 3-16:1) [endoplasmic reticulum membrane] => 0.859411 triglyceride backbone [endoplasmic reticulum membrane] + 0.254413 C16:1 chain [cytoplasm] + 0.284483 C18:0 chain [cytoplasm] + 0.282467 C18:1 chain [cytoplasm]
   Note: pseudo-reaction part of the SLIMEr formalism (PR #112); units in mg/gDWh

85. triglyceride (1-18:1, 2-16:1, 3-16:1) [endoplasmic reticulum membrane] SLIME rxn (r_4020)
   triglyceride (1-18:1, 2-16:1, 3-16:1) [endoplasmic reticulum membrane] => 0.829342 triglyceride backbone [endoplasmic reticulum membrane] + 0.508826 C16:1 chain [cytoplasm] + 0.282467 C18:1 chain [cytoplasm]
   Note: pseudo-reaction part of the SLIMEr formalism (PR #112); units in mg/gDWh

86. triglyceride (1-18:1, 2-18:1, 3-16:1) [endoplasmic reticulum membrane] SLIME rxn (r_4021)
   triglyceride (1-18:1, 2-18:1, 3-16:1) [endoplasmic reticulum membrane] => 0.857395 triglyceride backbone [endoplasmic reticulum membrane] + 0.254413 C16:1 chain [cytoplasm] + 0.564934 C18:1 chain [cytoplasm]
   Note: pseudo-reaction part of the SLIMEr formalism (PR #112); units in mg/gDWh

87. triglyceride (1-16:0, 2-16:1, 3-18:0) [endoplasmic reticulum membrane] SLIME rxn (r_4022)
   triglyceride (1-16:0, 2-16:1, 3-18:0) [endoplasmic reticulum membrane] => 0.833373 triglyceride backbone [endoplasmic reticulum membrane] + 0.256429 C16:0 chain [cytoplasm] + 0.254413 C16:1 chain [cytoplasm] + 0.284483 C18:0 chain [cytoplasm]
   Note: pseudo-reaction part of the SLIMEr formalism (PR #112); units in mg/gDWh

88. triglyceride (1-16:0, 2-18:1, 3-18:0) [endoplasmic reticulum membrane] SLIME rxn (r_4023)
   triglyceride (1-16:0, 2-18:1, 3-18:0) [endoplasmic reticulum membrane] => 0.861427 triglyceride backbone [endoplasmic reticulum membrane] + 0.256429 C16:0 chain [cytoplasm] + 0.284483 C18:0 chain [cytoplasm] + 0.282467 C18:1 chain [cytoplasm]
   Note: pseudo-reaction part of the SLIMEr formalism (PR #112); units in mg/gDWh

89. triglyceride (1-16:1, 2-16:1, 3-18:0) [endoplasmic reticulum membrane] SLIME rxn (r_4024)
   triglyceride (1-16:1, 2-16:1, 3-18:0) [endoplasmic reticulum membrane] => 0.831358 triglyceride backbone [endoplasmic reticulum membrane] + 0.508826 C16:1 chain [cytoplasm] + 0.284483 C18:0 chain [cytoplasm]
   Note: pseudo-reaction part of the SLIMEr formalism (PR #112); units in mg/gDWh

90. triglyceride (1-16:1, 2-18:1, 3-18:0) [endoplasmic reticulum membrane] SLIME rxn (r_4025)
   triglyceride (1-16:1, 2-18:1, 3-18:0) [endoplasmic reticulum membrane] => 0.859411 triglyceride backbone [endoplasmic reticulum membrane] + 0.254413 C16:1 chain [cytoplasm] + 0.284483 C18:0 chain [cytoplasm] + 0.282467 C18:1 chain [cytoplasm]
   Note: pseudo-reaction part of the SLIMEr formalism (PR #112); units in mg/gDWh

91. triglyceride (1-18:0, 2-16:1, 3-18:0) [endoplasmic reticulum membrane] SLIME rxn (r_4026)
   triglyceride (1-18:0, 2-16:1, 3-18:0) [endoplasmic reticulum membrane] => 0.861427 triglyceride backbone [endoplasmic reticulum membrane] + 0.254413 C16:1 chain [cytoplasm] + 0.568965 C18:0 chain [cytoplasm]
   Note: pseudo-reaction part of the SLIMEr formalism (PR #112); units in mg/gDWh

92. triglyceride (1-18:0, 2-18:1, 3-18:0) [endoplasmic reticulum membrane] SLIME rxn (r_4027)
   triglyceride (1-18:0, 2-18:1, 3-18:0) [endoplasmic reticulum membrane] => 0.889481 triglyceride backbone [endoplasmic reticulum membrane] + 0.568965 C18:0 chain [cytoplasm] + 0.282467 C18:1 chain [cytoplasm]
   Note: pseudo-reaction part of the SLIMEr formalism (PR #112); units in mg/gDWh

93. triglyceride (1-18:1, 2-16:1, 3-18:0) [endoplasmic reticulum membrane] SLIME rxn (r_4028)
   triglyceride (1-18:1, 2-16:1, 3-18:0) [endoplasmic reticulum membrane] => 0.859411 triglyceride backbone [endoplasmic reticulum membrane] + 0.254413 C16:1 chain [cytoplasm] + 0.284483 C18:0 chain [cytoplasm] + 0.282467 C18:1 chain [cytoplasm]
   Note: pseudo-reaction part of the SLIMEr formalism (PR #112); units in mg/gDWh

94. triglyceride (1-18:1, 2-18:1, 3-18:0) [endoplasmic reticulum membrane] SLIME rxn (r_4029)
   triglyceride (1-18:1, 2-18:1, 3-18:0) [endoplasmic reticulum membrane] => 0.887465 triglyceride backbone [endoplasmic reticulum membrane] + 0.284483 C18:0 chain [cytoplasm] + 0.564934 C18:1 chain [cytoplasm]
   Note: pseudo-reaction part of the SLIMEr formalism (PR #112); units in mg/gDWh

95. triglyceride (1-16:0, 2-16:1, 3-18:1) [endoplasmic reticulum membrane] SLIME rxn (r_4030)
   triglyceride (1-16:0, 2-16:1, 3-18:1) [endoplasmic reticulum membrane] => 0.831358 triglyceride backbone [endoplasmic reticulum membrane] + 0.256429 C16:0 chain [cytoplasm] + 0.254413 C16:1 chain [cytoplasm] + 0.282467 C18:1 chain [cytoplasm]
   Note: pseudo-reaction part of the SLIMEr formalism (PR #112); units in mg/gDWh